Fatty acid biosynthesis - Bacillus sp. V3
KEGG pathway bacv00061
Organism: Bacillus sp. V3 (Prokaryotes > Bacteria > Bacilli > Bacillus)
Genes are placed on KEGG's reference pathway by orthology. The organism may not use every step.
Only part of this genome's gene assignments is listed here.
Class: Metabolism > Lipid metabolism

Fatty acid biosynthesis, elongation (module M00083, complete in this genome)
1. Acetyl-[acyl-carrier protein] + Malonyl-[acyl-carrier protein] => Acetoacetyl-[acp]. Acetyl-[acyl-carrier protein] + Malonyl-[acyl-carrier protein] <=> Acetoacetyl-[acp] + CO2 + Acyl-carrier protein (R04355, EC 2.3.1.179). Catalysed by 3-oxoacyl-[acyl-carrier-protein] synthase II: fabF (I7V34_02270).
2. Acetoacetyl-[acp] <=> (3R)-3-Hydroxybutanoyl-[acyl-carrier protein]. (3R)-3-Hydroxybutanoyl-[acyl-carrier protein] + NADP+ <=> Acetoacetyl-[acp] + NADPH + H+ (R04533, EC 1.1.1.100). Catalysed by 3-oxoacyl-[acyl-carrier protein] reductase: I7V34_00225.
3. (3R)-3-Hydroxybutanoyl-[acyl-carrier protein] <=> But-2-enoyl-[acyl-carrier protein]. (3R)-3-Hydroxybutanoyl-[acyl-carrier protein] <=> But-2-enoyl-[acyl-carrier protein] + H2O (R04428, EC 4.2.1.59). Catalysed by 3-hydroxyacyl-[acyl-carrier-protein] dehydratase: fabZ (I7V34_15255).
4. But-2-enoyl-[acyl-carrier protein] <=> Butyryl-[acp]. Butyryl-[acp] + NAD+ <=> But-2-enoyl-[acyl-carrier protein] + NADH + H+ (R04429, EC 1.3.1.9). Catalysed by enoyl-[acyl-carrier protein] reductase I: fabI (I7V34_02425). Alternatively: Butyryl-[acp] + NADP+ <=> But-2-enoyl-[acyl-carrier protein] + NADPH + H+ (R04430, EC 1.3.1.10, 1.3.1.104). Catalysed by enoyl-[acyl-carrier protein] reductase I: fabI; enoyl-[acyl-carrier protein] reductase III: fabL (I7V34_01010).
5. Butyryl-[acp] + Malonyl-[acyl-carrier protein] => 3-Oxohexanoyl-[acp]. Butyryl-[acp] + Malonyl-[acyl-carrier protein] <=> 3-Oxohexanoyl-[acp] + CO2 + Acyl-carrier protein (R04952, EC 2.3.1.179). Catalysed by 3-oxoacyl-[acyl-carrier-protein] synthase II: fabF.
6. 3-Oxohexanoyl-[acp] <=> (3R)-3-Hydroxyhexanoyl-[acyl-carrier protein]. (3R)-3-Hydroxyhexanoyl-[acyl-carrier protein] + NADP+ <=> 3-Oxohexanoyl-[acp] + NADPH + H+ (R04953, EC 1.1.1.100). Catalysed by 3-oxoacyl-[acyl-carrier protein] reductase: I7V34_00225.
7. (3R)-3-Hydroxyhexanoyl-[acyl-carrier protein] <=> trans-Hex-2-enoyl-[acp]. (3R)-3-Hydroxyhexanoyl-[acyl-carrier protein] <=> trans-Hex-2-enoyl-[acp] + H2O (R04954, EC 4.2.1.59). Catalysed by 3-hydroxyacyl-[acyl-carrier-protein] dehydratase: fabZ.
8. trans-Hex-2-enoyl-[acp] <=> Hexanoyl-[acp]. Hexanoyl-[acp] + NAD+ <=> trans-Hex-2-enoyl-[acp] + NADH + H+ (R04955, EC 1.3.1.9). Catalysed by enoyl-[acyl-carrier protein] reductase I: fabI. Alternatively: Hexanoyl-[acp] + NADP+ <=> trans-Hex-2-enoyl-[acp] + NADPH + H+ (R04956, EC 1.3.1.10, 1.3.1.104). Catalysed by enoyl-[acyl-carrier protein] reductase I: fabI; enoyl-[acyl-carrier protein] reductase III: fabL.
9. Hexanoyl-[acp] + Malonyl-[acyl-carrier protein] => 3-Oxooctanoyl-[acp]. Hexanoyl-[acp] + Malonyl-[acyl-carrier protein] <=> 3-Oxooctanoyl-[acp] + CO2 + Acyl-carrier protein (R04957, EC 2.3.1.179). Catalysed by 3-oxoacyl-[acyl-carrier-protein] synthase II: fabF.
10. 3-Oxooctanoyl-[acp] <=> (3R)-3-Hydroxyoctanoyl-[acyl-carrier protein]. (3R)-3-Hydroxyoctanoyl-[acyl-carrier protein] + NADP+ <=> 3-Oxooctanoyl-[acp] + NADPH + H+ (R04536, EC 1.1.1.100). Catalysed by 3-oxoacyl-[acyl-carrier protein] reductase: I7V34_00225.
11. (3R)-3-Hydroxyoctanoyl-[acyl-carrier protein] <=> trans-Oct-2-enoyl-[acp]. (3R)-3-Hydroxyoctanoyl-[acyl-carrier protein] <=> trans-Oct-2-enoyl-[acp] + H2O (R04537, EC 4.2.1.59). Catalysed by 3-hydroxyacyl-[acyl-carrier-protein] dehydratase: fabZ.
12. trans-Oct-2-enoyl-[acp] <=> Octanoyl-[acp]. Octanoyl-[acp] + NAD+ <=> trans-Oct-2-enoyl-[acp] + NADH + H+ (R04958, EC 1.3.1.9). Catalysed by enoyl-[acyl-carrier protein] reductase I: fabI. Alternatively: Octanoyl-[acp] + NADP+ <=> trans-Oct-2-enoyl-[acp] + NADPH + H+ (R04959, EC 1.3.1.10, 1.3.1.104). Catalysed by enoyl-[acyl-carrier protein] reductase I: fabI; enoyl-[acyl-carrier protein] reductase III: fabL.
13. Octanoyl-[acp] + Malonyl-[acyl-carrier protein] => 3-Oxodecanoyl-[acp]. Octanoyl-[acp] + Malonyl-[acyl-carrier protein] <=> 3-Oxodecanoyl-[acp] + CO2 + Acyl-carrier protein (R04960, EC 2.3.1.179). Catalysed by 3-oxoacyl-[acyl-carrier-protein] synthase II: fabF.
14. 3-Oxodecanoyl-[acp] <=> (3R)-3-Hydroxydecanoyl-[acyl-carrier protein]. (3R)-3-Hydroxydecanoyl-[acyl-carrier protein] + NADP+ <=> 3-Oxodecanoyl-[acp] + NADPH (R04534, EC 1.1.1.100). Catalysed by 3-oxoacyl-[acyl-carrier protein] reductase: I7V34_00225.
15. (3R)-3-Hydroxydecanoyl-[acyl-carrier protein] <=> trans-Dec-2-enoyl-[acp]. (3R)-3-Hydroxydecanoyl-[acyl-carrier protein] <=> trans-Dec-2-enoyl-[acp] + H2O (R04535, EC 4.2.1.59). Catalysed by 3-hydroxyacyl-[acyl-carrier-protein] dehydratase: fabZ.
16. trans-Dec-2-enoyl-[acp] <=> Decanoyl-[acp]. Decanoyl-[acp] + NAD+ <=> trans-Dec-2-enoyl-[acp] + NADH + H+ (R04961, EC 1.3.1.9). Catalysed by enoyl-[acyl-carrier protein] reductase I: fabI. Alternatively: Decanoyl-[acp] + NADP+ <=> trans-Dec-2-enoyl-[acp] + NADPH + H+ (R04962, EC 1.3.1.10, 1.3.1.104). Catalysed by enoyl-[acyl-carrier protein] reductase I: fabI; enoyl-[acyl-carrier protein] reductase III: fabL.
17. Decanoyl-[acp] + Malonyl-[acyl-carrier protein] => 3-Oxododecanoyl-[acp]. Decanoyl-[acp] + Malonyl-[acyl-carrier protein] <=> 3-Oxododecanoyl-[acp] + CO2 + Acyl-carrier protein (R04963, EC 2.3.1.179). Catalysed by 3-oxoacyl-[acyl-carrier-protein] synthase II: fabF.
18. 3-Oxododecanoyl-[acp] <=> (3R)-3-Hydroxydodecanoyl-[acyl-carrier protein]. (3R)-3-Hydroxydodecanoyl-[acyl-carrier protein] + NADP+ <=> 3-Oxododecanoyl-[acp] + NADPH + H+ (R04964, EC 1.1.1.100). Catalysed by 3-oxoacyl-[acyl-carrier protein] reductase: I7V34_00225.
19. (3R)-3-Hydroxydodecanoyl-[acyl-carrier protein] <=> trans-Dodec-2-enoyl-[acp]. (3R)-3-Hydroxydodecanoyl-[acyl-carrier protein] <=> trans-Dodec-2-enoyl-[acp] + H2O (R04965, EC 4.2.1.59). Catalysed by 3-hydroxyacyl-[acyl-carrier-protein] dehydratase: fabZ.
20. trans-Dodec-2-enoyl-[acp] <=> Dodecanoyl-[acyl-carrier protein]. Dodecanoyl-[acyl-carrier protein] + NAD+ <=> trans-Dodec-2-enoyl-[acp] + NADH + H+ (R04724, EC 1.3.1.9). Catalysed by enoyl-[acyl-carrier protein] reductase I: fabI. Alternatively: Dodecanoyl-[acyl-carrier protein] + NADP+ <=> trans-Dodec-2-enoyl-[acp] + NADPH + H+ (R04725, EC 1.3.1.10, 1.3.1.104). Catalysed by enoyl-[acyl-carrier protein] reductase I: fabI; enoyl-[acyl-carrier protein] reductase III: fabL.
21. Dodecanoyl-[acyl-carrier protein] + Malonyl-[acyl-carrier protein] => 3-Oxotetradecanoyl-[acp]. Dodecanoyl-[acyl-carrier protein] + Malonyl-[acyl-carrier protein] <=> 3-Oxotetradecanoyl-[acp] + CO2 + Acyl-carrier protein (R04726, EC 2.3.1.179). Catalysed by 3-oxoacyl-[acyl-carrier-protein] synthase II: fabF.
22. 3-Oxotetradecanoyl-[acp] <=> (3R)-3-Hydroxytetradecanoyl-[acyl-carrier protein]. (3R)-3-Hydroxytetradecanoyl-[acyl-carrier protein] + NADP+ <=> 3-Oxotetradecanoyl-[acp] + NADPH + H+ (R04566, EC 1.1.1.100). Catalysed by 3-oxoacyl-[acyl-carrier protein] reductase: I7V34_00225.
23. (3R)-3-Hydroxytetradecanoyl-[acyl-carrier protein] <=> trans-Tetradec-2-enoyl-[acp]. (3R)-3-Hydroxytetradecanoyl-[acyl-carrier protein] <=> trans-Tetradec-2-enoyl-[acp] + H2O (R04568, EC 4.2.1.59). Catalysed by 3-hydroxyacyl-[acyl-carrier-protein] dehydratase: fabZ.
24. trans-Tetradec-2-enoyl-[acp] <=> Tetradecanoyl-[acp]. Tetradecanoyl-[acp] + NAD+ <=> trans-Tetradec-2-enoyl-[acp] + NADH + H+ (R04966, EC 1.3.1.9). Catalysed by enoyl-[acyl-carrier protein] reductase I: fabI. Alternatively: Tetradecanoyl-[acp] + NADP+ <=> trans-Tetradec-2-enoyl-[acp] + NADPH + H+ (R04967, EC 1.3.1.10, 1.3.1.104). Catalysed by enoyl-[acyl-carrier protein] reductase I: fabI; enoyl-[acyl-carrier protein] reductase III: fabL.
25. Tetradecanoyl-[acp] + Malonyl-[acyl-carrier protein] => 3-Oxohexadecanoyl-[acp]. Tetradecanoyl-[acp] + Malonyl-[acyl-carrier protein] <=> 3-Oxohexadecanoyl-[acp] + CO2 + Acyl-carrier protein (R04968, EC 2.3.1.179). Catalysed by 3-oxoacyl-[acyl-carrier-protein] synthase II: fabF.
26. 3-Oxohexadecanoyl-[acp] <=> (3R)-3-Hydroxypalmitoyl-[acyl-carrier protein]. (3R)-3-Hydroxypalmitoyl-[acyl-carrier protein] + NADP+ <=> 3-Oxohexadecanoyl-[acp] + NADPH + H+ (R04543, EC 1.1.1.100). Catalysed by 3-oxoacyl-[acyl-carrier protein] reductase: I7V34_00225.
27. (3R)-3-Hydroxypalmitoyl-[acyl-carrier protein] <=> trans-Hexadec-2-enoyl-[acp]. (3R)-3-Hydroxypalmitoyl-[acyl-carrier protein] <=> trans-Hexadec-2-enoyl-[acp] + H2O (R04544, EC 4.2.1.59). Catalysed by 3-hydroxyacyl-[acyl-carrier-protein] dehydratase: fabZ.
28. trans-Hexadec-2-enoyl-[acp] <=> Hexadecanoyl-[acp]. Hexadecanoyl-[acp] + NAD+ <=> trans-Hexadec-2-enoyl-[acp] + NADH + H+ (R04969, EC 1.3.1.9). Catalysed by enoyl-[acyl-carrier protein] reductase I: fabI. Alternatively: Hexadecanoyl-[acp] + NADP+ <=> trans-Hexadec-2-enoyl-[acp] + NADPH + H+ (R04970, EC 1.3.1.10, 1.3.1.104). Catalysed by enoyl-[acyl-carrier protein] reductase I: fabI; enoyl-[acyl-carrier protein] reductase III: fabL.

Further reactions
- Malonyl-CoA => Malonyl-[acyl-carrier protein]. Malonyl-CoA + Acyl-carrier protein <=> CoA + Malonyl-[acyl-carrier protein] (R01626, EC 2.3.1.39). Catalysed by [acyl-carrier-protein] S-malonyltransferase: fabD (I7V34_03710).
- Acyl-[acyl-carrier protein] + Malonyl-[acyl-carrier protein] => 3-Oxoacyl-[acyl-carrier protein]. Acyl-[acyl-carrier protein] + Malonyl-[acyl-carrier protein] <=> 3-Oxoacyl-[acyl-carrier protein] + CO2 + Acyl-carrier protein (R02768, EC 2.3.1.179). Catalysed by 3-oxoacyl-[acyl-carrier-protein] synthase II: fabF.
- 3-Oxoacyl-[acyl-carrier protein] <=> (3R)-3-Hydroxyacyl-[acyl-carrier protein]. (3R)-3-Hydroxyacyl-[acyl-carrier protein] + NADP+ <=> 3-Oxoacyl-[acyl-carrier protein] + NADPH + H+ (R02767, EC 1.1.1.100). Catalysed by 3-oxoacyl-[acyl-carrier protein] reductase: I7V34_00225.
- (3R)-3-Hydroxyacyl-[acyl-carrier protein] <=> trans-2,3-Dehydroacyl-[acyl-carrier protein]. (3R)-3-Hydroxyacyl-[acyl-carrier protein] <=> trans-2,3-Dehydroacyl-[acyl-carrier protein] + H2O (R10208, EC 4.2.1.59). Catalysed by 3-hydroxyacyl-[acyl-carrier-protein] dehydratase: fabZ.
- trans-2,3-Dehydroacyl-[acyl-carrier protein] <=> Acyl-[acyl-carrier protein]. Acyl-[acyl-carrier protein] + NAD+ <=> trans-2,3-Dehydroacyl-[acyl-carrier protein] + NADH + H+ (R01403, EC 1.3.1.9). Catalysed by enoyl-[acyl-carrier protein] reductase I: fabI.
- trans-2,3-Dehydroacyl-[acyl-carrier protein] <=> Acyl-[acyl-carrier protein]. Acyl-[acyl-carrier protein] + NADP+ <=> trans-2,3-Dehydroacyl-[acyl-carrier protein] + NADPH + H+ (R01404, EC 1.3.1.10, 1.3.1.104). Catalysed by enoyl-[acyl-carrier protein] reductase I: fabI; enoyl-[acyl-carrier protein] reductase III: fabL.
- Hexadecanoyl-[acp] + Malonyl-[acyl-carrier protein] => 3-Oxostearoyl-[acp]. Hexadecanoyl-[acp] + Malonyl-[acyl-carrier protein] <=> 3-Oxostearoyl-[acp] + Acyl-carrier protein + CO2 (R07762, EC 2.3.1.179). Catalysed by 3-oxoacyl-[acyl-carrier-protein] synthase II: fabF.
- 3-Oxostearoyl-[acp] <=> (3R)-3-Hydroxyoctadecanoyl-[acyl-carrier protein]. 3-Oxostearoyl-[acp] + NADPH + H+ <=> (3R)-3-Hydroxyoctadecanoyl-[acyl-carrier protein] + NADP+ (R07763, EC 1.1.1.100). Catalysed by 3-oxoacyl-[acyl-carrier protein] reductase: I7V34_00225.
- (3R)-3-Hydroxyoctadecanoyl-[acyl-carrier protein] <=> (2E)-Octadecenoyl-[acp]. (3R)-3-Hydroxyoctadecanoyl-[acyl-carrier protein] <=> (2E)-Octadecenoyl-[acp] + H2O (R07764, EC 2.3.1.-, 4.2.1.-). Catalysed by 3-hydroxyacyl-[acyl-carrier-protein] dehydratase: fabZ.
- (2E)-Octadecenoyl-[acp] <=> Octadecanoyl-[acyl-carrier protein]. (2E)-Octadecenoyl-[acp] + NADH + H+ <=> Octadecanoyl-[acyl-carrier protein] + NAD+ (R07765, EC 1.3.1.9). Catalysed by enoyl-[acyl-carrier protein] reductase I: fabI.

Modules complete in this genome
- Fatty acid biosynthesis, elongation (M00083)
